Pathway: Folate transport and metabolism - Acinetobacter baumannii BJAB07104
KEGG pathway abj04981
Organism: Acinetobacter baumannii BJAB07104 (Prokaryotes > Bacteria > other Gammaproteobacteria > Acinetobacter)
Genes are placed on KEGG's reference pathway by orthology. The organism may not use every step.
Class: Organismal Systems > Digestive system

Genes
- BJAB07104_01135: 5-formyltetrahydrofolate cyclo-ligase [K01934; EC 6.3.3.2]
- BJAB07104_00513: Dihydrofolate reductase [K00287; EC 1.5.1.3]
- BJAB07104_02664: Glycine/serine hydroxymethyltransferase [K00600; EC 2.1.2.1]
- BJAB07104_00514: Thymidylate synthase [K00560; EC 2.1.1.45]
- BJAB07104_01068: Methionine synthase I, cobalamin-binding domain protein [K00548; EC 2.1.1.13]
